Path2Models BMID000000142263: Phosphonate and phosphinate metabolism
Organism: Streptococcus pneumoniae (strain ST556)
1 reaction and 1 gene.
The model assigns no subsystems; reactions are grouped by the KEGG pathway of their KEGG reaction, so a group may be only a fragment of its pathway. Arrows are two-way because the pipeline did not curate directions.

reaction | equation | compartment | EC | gene rule | PMID
MNXR6705_i: Phosphonoacetate phosphonohydrolase | H2O + hydrogen phosphonatoacetate(2-) <=> H(+) + acetate + phosphate | intracellular | 3.11.1.2 | MYY_1532 | -